BY (cumbof/muODE): D-galacturonate degradation I
Organism: an organism or community that the file does not name
11 reactions and 7 genes.

reaction | equation | compartment | EC | gene rule | PMID
D-glucuronate aldose-ketose-isomerase | Glucuronate <=> D-Fructuronate | cytosol | 5.3.1.12 | CM170637_1_3701 | -
D-glucuronate aldose-ketose-isomerase | beta-D-Glucuronic acid <=> D-Fructuronate | cytosol | 5.3.1.12 | CM170637_1_3701 | -
D-altronate hydro-lyase (2-dehydro-3-deoxy-D-gluconate-forming) | D-Altronate => H2O + 2-keto-3-deoxygluconate | cytosol | 4.2.1.7 | CM170637_1_3481 | -
ATP:2-dehydro-3-deoxy-D-gluconate 6-phosphotransferase | ATP + 2-keto-3-deoxygluconate => H+ + ADP + 2-Keto-3-deoxy-6-phosphogluconate | cytosol | 2.7.1.178, 2.7.1.45 | CM170637_1_3483 or CM170637_1_4578 | -
2-dehydro-3-deoxy-D-gluconate-6-phosphate D-glyceraldehyde-3-phosphate-lyase | 2-Keto-3-deoxy-6-phosphogluconate <=> Pyruvate + Glyceraldehyde3-phosphate | cytosol | 4.1.2.55, 4.1.2.14 | - | -
2-dehydro-3-deoxy-D-galactonate-6-phosphate D-glyceraldehyde-3-phosphate-lyase (pyruvate-forming) | 2-Dehydro-3-deoxy-D-galactonate 6-phosphate <=> Pyruvate + Glyceraldehyde3-phosphate | cytosol | 4.1.2.55, 4.1.2.14 | - | -
D-4-Hydroxy-2-oxoglutarate glyoxylate-lyase | (2R)-2-hydroxy-4-oxopentanedioate <=> Pyruvate + Glyoxalate | cytosol | 4.1.1.112 | CM170637_1_2614 or CM170637_1_4751 | -
ATP:2-dehydro-3-deoxy-D-gluconate 6-phosphotransferase | ATP + 2-keto-3-deoxygluconate => H+ + ADP + 2-Dehydro-3-deoxy-D-galactonate 6-phosphate | cytosol | 2.7.1.178, 2.7.1.45 | CM170637_1_3483 or CM170637_1_4578 | -
D-Galacturonate aldose-ketose-isomerase | D-Galacturonate <=> D-Tagaturonate | cytosol | 5.3.1.12 | CM170637_1_3701 | -
D-Altronate:NAD+ 3-oxidoreductase | NAD + D-Altronate <=> H+ + NADH + D-Tagaturonate | cytosol | 1.1.1.58 | CM170637_1_3699 | -
D-Galacturonate aldose-ketose-isomerase | galacturonate <=> D-Tagaturonate | cytosol | 5.3.1.12 | CM170637_1_3701 | -

Genes: CM170637_1_3701, CM170637_1_3481, CM170637_1_3483, CM170637_1_4578, CM170637_1_3699, CM170637_1_2614, CM170637_1_4751